One subsystem of EMBL GEMs Bacteroides graminisolvens DSM 19988 JCM 15093, a genome-scale metabolic model of Bacteroides graminisolvens DSM 19988 JCM 15093: 4 reactions and 3 genes.
The model file names no subsystems; reactions are grouped by the subsystem or pathway that their identifiers have in BiGG, VMH, KEGG or MetaCyc, so a group may be only a fragment of its pathway.

1. Hydroxymethylpyrimidine kinase (CTP)
   4-Amino-5-hydroxymethyl-2-methylpyrimidine + CTP → 4-Amino-2-methyl-5-phosphomethylpyrimidine + CDP + H+  (cytosol)
   Genes: WP_034782365.1 or WP_051260522.1

2. Hydroxymethylpyrimidine kinase (UTP)
   4-Amino-5-hydroxymethyl-2-methylpyrimidine + UTP → 4-Amino-2-methyl-5-phosphomethylpyrimidine + H+ + UDP  (cytosol)
   Genes: WP_034782365.1 or WP_051260522.1

3. Hydroxymethylpyrimidine kinase (GTP)
   4-Amino-5-hydroxymethyl-2-methylpyrimidine + GTP → 4-Amino-2-methyl-5-phosphomethylpyrimidine + GDP + H+  (cytosol)
   Genes: WP_034782365.1 or WP_051260522.1

4. Phosphopantothenate-cysteine ligase, EC 6.3.2.5
   D-4'-Phosphopantothenate + CTP + L-Cysteine → N-((R)-4-Phosphopantothenoyl)-L-cysteine + CDP + H+ + Phosphate  (cytosol)
   Genes: WP_034781777.1

Genes: WP_034782365.1, WP_051260522.1, WP_034781777.1

Subsystem: Vitamins and Cofactor Biosynthesis